SRR9219961.asm1 (Gibbons-Lab/2021_microbiome_course_data): Glycine and Serine Metabolism
Organism: an organism or community that the file does not name
11 reactions and 14 genes.
The model file names no subsystems; reactions are grouped by the subsystem or pathway that their identifiers have in BiGG, VMH, KEGG or MetaCyc, so a group may be only a fragment of its pathway.

1. D-serine dehydrogenase
   NADP+ + D-Serine <=> 2-Aminomalonate semialdehyde + H+ + NADPH  (cytosol)
   Genes: k141_217_8 or k141_242_66
   Rhea 30107, 30108; MetaNetX MNXR97797

2. L-serine dehydrogenase, EC 1.1.1.276
   NADP+ + L-Serine <=> 2-Aminomalonate semialdehyde + H+ + NADPH  (cytosol)
   Genes: k141_217_8 or k141_242_66
   Rhea 21596, 21597; KEGG R06126; MetaNetX MNXR101242

3. Glycerate kinase, EC 2.7.1.165, 2.7.1.31
   ATP + (R)-Glycerate => D-Glycerate 2-phosphate + ADP + H+  (cytosol)
   Genes: k141_181_49
   Rhea 27377, 27378; KEGG R08572; MetaNetX MNXR100329

4. Phosphoglycerate dehydrogenase, EC 1.1.1.95
   3-Phospho-D-glycerate + NAD+ => 3-Phosphohydroxypyruvate + H+ + NADH  (cytosol)
   Genes: k141_62_8
   Rhea 12641, 12642; KEGG R01513; MetaNetX MNXR102527

5. Phosphoserine transaminase, EC 2.6.1.52
   3-Phosphohydroxypyruvate + L-Glutamate => 2-Oxoglutarate + O-Phospho-L-serine  (cytosol)
   Rhea 14329, 14330; KEGG R04173; MetaNetX MNXR103225

6. Phosphoserine phosphatase (L-serine), EC 3.1.3.3
   H2O + O-Phospho-L-serine => Phosphate + L-Serine  (cytosol)
   Genes: k141_168_5 or k141_219_2 or k141_58_11
   Rhea 21208, 21209; KEGG R00582; MetaNetX MNXR103260

7. Glycine hydroxymethyltransferase, reversible, EC 2.1.2.1
   L-Serine + 5,6,7,8-Tetrahydrofolate <=> Glycine + H2O + 5,10-Methylenetetrahydrofolate  (cytosol)
   Genes: k141_249_57
   Rhea 15481, 15482; KEGG R00945; MetaNetX MNXR100142

8. Glycine C-acetyltransferase, EC 2.3.1.29, 2.3.1.37
   Acetyl-CoA + Glycine <=> L-2-Amino-3-oxobutanoate + CoA  (cytosol)
   Genes: k141_75_34
   Rhea 20736, 20737; KEGG R00371; MetaNetX MNXR100313

9. L-serine deaminase, EC 4.3.1.15, 4.3.1.17, 4.3.1.19
   L-Serine => Ammonium + Pyruvate  (cytosol)
   Genes: k141_220_57 or k141_75_29 or (k141_220_57 and k141_220_58)
   Rhea 19169, 19170; KEGG R00220, R00223; MetaNetX MNXR104339

10. D-serine deaminase, EC 4.3.1.18
   D-Serine => Ammonium + Pyruvate  (cytosol)
   Genes: k141_75_29
   Rhea 13977, 13978; KEGG R00221; MetaNetX MNXR104338

11. L-threonine dehydrogenase, EC 1.1.1.103
   NAD+ + L-Threonine => L-2-Amino-3-oxobutanoate + H+ + NADH  (cytosol)
   Genes: k141_75_33 or k141_97_11
   Rhea 13161, 13162; KEGG R01465; MetaNetX MNXR103402